Enterobacter-Hormaechei (paromita98/RECONSTRUCTION-OF-GENOME-SCALE-METABOLIC-MODEL): 2,4,6-trichlorophenol degradation
Organism: Enterobacter hormaechei
3 reactions.

- H+ + NADH + Maleylacetate -> NAD + 3-Oxoadipate in the cytosol. 3-oxoadipate:NAD+ oxidoreductase (EC 1.3.1.32), no gene assigned. KEGG R02988; MetaNetX MNXR107871.
- H+ + NADPH + Maleylacetate -> NADP + 3-Oxoadipate in the cytosol. 3-oxoadipate:NADP+ oxidoreductase (EC 1.3.1.32), no gene assigned. KEGG R02989; MetaNetX MNXR107872.
- H+ + NADH + 5-Methylmaleylacetate -> NAD + 2-Methyl-3-oxoadipate in the cytosol. maleylacetate reductase (EC 1.3.1.32), no gene assigned.